Lipopolysaccharide biosynthesis in Escherichia coli O157 H7 str G5101
Subsystem of AGORA2 Escherichia coli O157 H7 str G5101, a genome-scale metabolic model of Escherichia coli O157 H7 str G5101, version 2.01. It holds 30 reactions and 22 genes.

- D-Arabinose 5-phosphate + H2O + Phosphoenolpyruvate <=> 3-Deoxy-D-manno-octulosonate 8-phosphate + phosphate in the cytosol. 3-deoxy-D-manno-octulosonic-acid 8-phosphate synthease, reversible (EC 2.5.1.55), encoded by ECO5101_RS02170.
- H2O + 3-Deoxy-D-manno-octulosonate 8-phosphate => 3-Deoxy-D-manno-2-octulosonate + phosphate in the cytosol. 3-deoxy-manno-octulosonate-8-phosphatase (EC 3.1.3.45), encoded by ECO5101_RS14225.
- CTP + 3-Deoxy-D-manno-2-octulosonate => CMP-3-deoxy-D-manno-octulosonate + Diphosphate in the cytosol. 3-deoxy-manno-octulosonate cytidylyltransferase (EC 2.7.7.38), encoded by ECO5101_RS03720.
- CMP-3-deoxy-D-manno-octulosonate + KDO-lipid IV(A) <=> CMP + H+ + KDO(2)-lipid IV(A) in the cytosol. 3-deoxy-D-manno-octulosonic acid transferase (EC 2.4.99.13), no gene assigned.
- Dodecanoyl-ACP (n-C12:0ACP) + KDO(2)-lipid IV(A) => acyl carrier protein + KDO(2)-lipid IV(A) with laurate in the cytosol. Endotoxin Synthesis (lauroyl transferase) (EC 2.3.1.-), encoded by ECO5101_RS18445 or ECO5101_RS02955 or ECO5101_RS23495 or ECO5101_RS21125.
- KDO(2)-lipid IV(A) with laurate + Myristoyl-ACP (n-C14:0ACP) => acyl carrier protein + KDO(2)-lipid (A) in the cytosol. Endotoxin Synthesis (myristoyl transferase) (EC 2.3.1.-), no gene assigned.
- ADP-L-glycero-D-manno-heptose + KDO(2)-lipid (A) => ADP + H+ + heptosyl-kdo2-lipidA in the cytosol. heptosyltransferase I (LPS core synthesis) (EC 2.4.1.-), encoded by ECO5101_RS11745.
- ADP-L-glycero-D-manno-heptose + heptosyl-kdo2-lipidA => ADP + H+ + heptosyl-heptosyl-kdo2-lipidA in the cytosol. heptosyltransferase II (LPS core synthesis) (EC 2.4.1.-), encoded by ECO5101_RS11750.
- ATP + heptosyl-heptosyl-kdo2-lipidA => ADP + H+ + phospho-heptosyl-heptosyl-kdo2-lipidA in the cytosol. LPS heptose kinase I (LPS core synthesis) (EC 2.7.1.166), encoded by ECO5101_RS11715.
- ADP-L-glycero-D-manno-heptose + phospho-heptosyl-heptosyl-kdo2-lipidA => ADP + H+ + heptosyl-phospho-heptosyl-heptosyl-kdo2-lipidA in the cytosol. heptosyltransferase III (LPS core synthesis) (EC 2.4.1.-), encoded by ECO5101_RS11705.
- ATP + heptosyl-phospho-heptosyl-heptosyl-kdo2-lipidA => ADP + H+ + phospho-heptosyl-phospho-heptosyl-heptosyl-kdo2-lipidA in the cytosol. LPS heptose kinase II (LPS core synthesis) (EC 2.7.1.167), encoded by ECO5101_RS11725.
- CMP-3-deoxy-D-manno-octulosonate + phospho-heptosyl-phospho-heptosyl-heptosyl-kdo2-lipidA => CMP + H+ + kdo-phospho-heptosyl-phospho-heptosyl-heptosyl-kdo2-lipidA in the cytosol. 3-deoxy-D-manno-octulosonic acid transferase III (LPS core biosynthesis) (EC 2.4.99.12), no gene assigned.
- dTDP-L-rhamnose + kdo-phospho-heptosyl-phospho-heptosyl-heptosyl-kdo2-lipidA => dTDP + H+ + inner core oligosaccharide lipid A (E coli) in the cytosol. rhamnosyltransferase I (LPS core biosynthesis) (EC 2.4.1.-), no gene assigned.
- inner core oligosaccharide lipid A (E coli) + UDPglucose => glucosyl-inner core oligosaccharide lipid A + H+ + UDP in the cytosol. glucosyltransferase I (LPS core synthesis) (EC 2.4.1.-), encoded by ECO5101_RS11710.
- glucosyl-inner core oligosaccharide lipid A + UDPglucose => galactosyl-glucosyl-inner core oligosaccharide lipid A + H+ + UDP in the cytosol. galactosyltransferase I (LPS core synthesis) (EC 2.4.1.-), no gene assigned.
- galactosyl-glucosyl-inner core oligosaccharide lipid A + UDPglucose => glucosyl-galactosyl-glucosyl-inner core oligosaccharide lipid A + H+ + UDP in the cytosol. glucosyltransferase II (LPS core synthesis) (EC 2.4.1.-), encoded by ECO5101_RS11720.
- glucosyl-galactosyl-glucosyl-inner core oligosaccharide lipid A + UDPglucose => glucosyl-glucosyl-galactosyl-glucosyl-inner core oligosaccharide lipid A + H+ + UDP in the cytosol. glucosyltransferase III (LPS core synthesis) (EC 2.4.1.-), no gene assigned.
- ADP-L-glycero-D-manno-heptose + glucosyl-glucosyl-galactosyl-glucosyl-inner core oligosaccharide lipid A => ADP + core oligosaccharide lipid A + H+ in the cytosol. heptosyltransferase IV (LPS core synthesis) (EC 2.4.1.56), encoded by ECO5101_RS11735.
- CMP-3-deoxy-D-manno-octulosonate + 2,3,23-Tetrakis(beta-hydroxymyristoyl)-D-glucosaminyl-1,6-beta-D-glucosamine 1,4-bisphosphate => CMP + H+ + KDO-lipid IV(A) in the cytosol. 3-deoxy-D-manno-octulosonic acid transferase (EC 2.4.99.12), no gene assigned.
- Sedoheptulose 7-phosphate <=> D-Glycero-D-manno-heptose 7-phosphate in the cytosol. sedoheptulose 7-phosphate isomerase (reversible) (EC 5.3.1.-), no gene assigned.
- ATP + D-Glycero-D-manno-heptose 7-phosphate => ADP + D-Glycero-D-manno-heptose 1,7-bisphosphate + H+ in the cytosol. D-glycero-D-manno-heptose 7-phosphate kinase (EC 2.7.1.167, 2.7.7.70), no gene assigned.
- D-Glycero-D-manno-heptose 1,7-bisphosphate + H2O => D-Glycero-D-manno-heptose 1-phosphate + phosphate in the cytosol. D-glycero-D-manno-heptose 1,7-bisphosphate phosphatase (EC 3.1.3.82, 3.1.3.83), encoded by ECO5101_RS13525.
- ATP + D-Glycero-D-manno-heptose 1-phosphate + H+ => ADP-D-glycero-D-manno-heptose + Diphosphate in the cytosol. D-glycero-D-manno-hepose 1-phosphate adenyltransferase (EC 2.7.1.167, 2.7.7.70), no gene assigned.
- ADP-D-glycero-D-manno-heptose => ADP-L-glycero-D-manno-heptose in the cytosol. ADP-D-glycero-D-manno-heptose epimerase (EC 5.1.3.20), encoded by ECO5101_RS11755.
- dTDP-4-dehydro-6-deoxy-L-mannose(2-) + H+ + NADPH <=> dTDP-L-rhamnose + NADP+ in the cytosol. dTDP-4-dehydrorhamnose reductase, reversible (EC 1.1.1.133), no gene assigned.
- H2O + UDP-3-O-(3-hydroxytetradecanoyl)-N-acetylglucosamine => Acetate + UDP-3-O-(3-hydroxytetradecanoyl)-D-glucosamine in the cytosol. UDP-3-O-acetylglucosamine deacetylase (EC 3.5.1.108), encoded by ECO5101_RS22785.
- (R)-3-Hydroxytetradecanoyl-[acyl-carrier protein] + UDP-3-O-(3-hydroxytetradecanoyl)-D-glucosamine => acyl carrier protein + H+ + UDP-2,3-bis(3-hydroxytetradecanoyl)glucosamine in the cytosol. UDP-3-O-(3-hydroxymyristoyl)glucosamine acyltransferase (EC 2.3.1.191), encoded by ECO5101_RS13635.
- 2,3-Bis(3-hydroxytetradecanoyl)-beta-D-glucosaminyl 1-phosphate + UDP-2,3-bis(3-hydroxytetradecanoyl)glucosamine => H+ + Lipid A Disaccharide + UDP in the cytosol. Lipid A disaccaride synthase (EC 2.4.1.182), encoded by ECO5101_RS13620.
- ATP + Lipid A Disaccharide => ADP + H+ + 2,3,23-Tetrakis(beta-hydroxymyristoyl)-D-glucosaminyl-1,6-beta-D-glucosamine 1,4-bisphosphate in the cytosol. Tetraacyldisaccharide 4kinase (EC 2.7.1.130), encoded by ECO5101_RS03735.
- H2O + UDP-2,3-bis(3-hydroxytetradecanoyl)glucosamine => 2 H+ + 2,3-Bis(3-hydroxytetradecanoyl)-beta-D-glucosaminyl 1-phosphate + UMP in the cytosol. UDP-sugar hydrolase (EC 3.6.1.45), encoded by ECO5101_RS06195.

Genes: ECO5101_RS11755, ECO5101_RS18445, ECO5101_RS02955, ECO5101_RS23495, ECO5101_RS21125, ECO5101_RS11710, ECO5101_RS11720, ECO5101_RS13525, ECO5101_RS11715, ECO5101_RS11725, ECO5101_RS11745, ECO5101_RS11750, ECO5101_RS11705, ECO5101_RS11735, ECO5101_RS03720, ECO5101_RS14225, ECO5101_RS02170, ECO5101_RS13620, ECO5101_RS03735, ECO5101_RS13635, ECO5101_RS22785, ECO5101_RS06195